AGORA2 Acinetobacter calcoaceticus subsp anitratus XM1570: Histidine metabolism
Organism: Acinetobacter calcoaceticus subsp anitratus XM1570
19 reactions and 33 genes.

reaction | equation | compartment | EC | gene rule | PMID
ATPPRT: ATP phosphoribosyltransferase | ATP + 5-Phospho-alpha-D-ribose 1-diphosphate -> Diphosphate + 1-(5-Phosphoribosyl)-ATP | cytosol | 2.4.2.17 | 1235833.3.1709_2.peg | -
PRATPP: phosphoribosyl-ATP pyrophosphatase | Water + 1-(5-Phosphoribosyl)-ATP -> proton + Diphosphate + 1-(5-Phosphoribosyl)-AMP | cytosol | 3.6.1.31 | 1235833.3.2762_5_4.peg | -
PRAMPC: phosphoribosyl-AMP cyclohydrolase | Water + 1-(5-Phosphoribosyl)-AMP -> 1-(5-Phosphoribosyl)-5-[(5-phosphoribosylamino)methylideneamino]imidazole-4-carboxamide | cytosol | 3.5.4.19 | 1235833.3.2762_5_4.peg | -
PRMICI: 1-(5-phosphoribosyl)-5-[(5-phosphoribosylamino)methylideneamino)imidazole-4-carboxamide isomerase | 1-(5-Phosphoribosyl)-5-[(5-phosphoribosylamino)methylideneamino]imidazole-4-carboxamide <-> 5-[(5-phospho-1-deoxyribulos-1-ylamino)methylideneamino]-1-(5-phosphoribosyl)imidazole-4-carboxamide | cytosol | 5.3.1.16 | 1235833.3.2346_6.peg | -
IG3PS: Imidazole-glycerol-3-phosphate synthase | L-glutamine + 5-[(5-phospho-1-deoxyribulos-1-ylamino)methylideneamino]-1-(5-phosphoribosyl)imidazole-4-carboxamide -> 5-Amino-1-(5-Phospho-D-ribosyl)imidazole-4-carboxamide + D-erythro-1-(Imidazol-4-yl)glycerol 3-phosphate + L-glutamate + proton | cytosol | 2.4.2.- | 1235833.3.2343_7.peg | -
IGPDH: imidazoleglycerol-phosphate dehydratase | D-erythro-1-(Imidazol-4-yl)glycerol 3-phosphate -> Water + 3-(Imidazol-4-yl)-2-oxopropyl phosphate | cytosol | 4.2.1.19 | 1235833.3.2342_8.peg | -
HSTPTr: Histidinol-phosphate aminotransferase (EC 2.6.1.9) | 2-Oxoglutarate + L-Histidinol phosphate <-> L-glutamate + 3-(Imidazol-4-yl)-2-oxopropyl phosphate | cytosol | 2.6.1.9 | 1235833.3.1221_9.peg | -
HISTP: histidinol-phosphatase | Water + L-Histidinol phosphate -> L-Histidinol + hydrogenphosphate | cytosol | 3.1.3.15 | - | -
HISTD: histidinol dehydrogenase | Water + L-Histidinol + 2 Nicotinamide adenine dinucleotide -> 3 proton + L-histidine + 2 Nicotinamide adenine dinucleotide - reduced | cytosol | 1.1.1.23 | 1235833.3.1220_15.peg | -
HISD: Histidase | L-histidine -> Ammonium + Urocanate | cytosol | 4.3.1.3 | B855_RS13900 or WP_000421598.1 | -
URCN: Urocanase | Water + Urocanate -> 4-Imidazolone-5-propanoate | cytosol | 4.2.1.49 | WP_002119115.1 or B855_RS13905 | -
IZPN: Imidazolonepropionase | 4-Imidazolone-5-propanoate + Water -> N-Formimidoyl-L-glutamate + proton | cytosol | 3.5.2.7 | B855_RS13890 or WP_017481862.1 | -
FGLU: formimidoylglutamase | N-Formimidoyl-L-glutamate + Water + proton -> Formamide + L-glutamate | cytosol | 3.5.3.8 | B855_RS13885 or B855_RS03785 | -
HISDC: Histidine Decarboxylase | proton + L-histidine -> Carbon dioxide + Histamine | cytosol | 4.1.1.22, 4.1.1.28 | (WP_017480701.1 or B855_RS02690) or (B855_RS14130 or WP_017481891.1) | -
HISTDOX: L-histidinol:NAD+ oxidoreductase | L-Histidinol + Nicotinamide adenine dinucleotide <-> proton + L-Histidinal + Nicotinamide adenine dinucleotide - reduced | cytosol | - | (WP_017481234.1 or B855_RS07020) or (WP_017481234.1 or B855_RS07020) | -
HISTLOX: L-histidinal:NAD+ oxidoreductase | Water + L-Histidinal + Nicotinamide adenine dinucleotide -> 2 proton + L-histidine + Nicotinamide adenine dinucleotide - reduced | cytosol | - | (B855_RS07020 or WP_017481234.1) or (WP_017481234.1 or B855_RS07020) | -
IMACTD: Imidazole Acetaldeyde Dehydrogenase | Water + imidazole-4-acetaldehyde + Nicotinamide adenine dinucleotide -> 2 proton + imidazol-4-ylacetate + Nicotinamide adenine dinucleotide - reduced | cytosol | 1.2.1.3 | WP_005803007.1 or WP_017481044.1 or WP_002119354.1 or B855_RS04245 or B855_RS05680 or B855_RS01950 or WP_017480612.1 or B855_RS09350 or B855_RS08495 or WP_017482032.1 | -
INHINDH: iad[c] amidohydrolase | Water + Indole-3-acetamide -> indole-3-acetate + Ammonium | cytosol | 3.5.1.4 | B855_RS06110 | -
NFASPAH: N-Formyl-L-aspartate amidohydrolase | Water + N-Formyl-L-aspartate <-> L-aspartate + Formate | cytosol | - | B855_RS13980 | -

Genes: 1235833.3.1709_2.peg, B855_RS13885, B855_RS03785, B855_RS13900, WP_000421598.1, WP_017480701.1, B855_RS02690, B855_RS14130, WP_017481891.1, 1235833.3.1220_15.peg, WP_017481234.1, B855_RS07020, 1235833.3.1221_9.peg, 1235833.3.2343_7.peg, 1235833.3.2342_8.peg, WP_005803007.1, WP_017481044.1, WP_002119354.1, B855_RS04245, B855_RS05680, B855_RS01950, WP_017480612.1, B855_RS09350, B855_RS08495, WP_017482032.1, B855_RS06110, B855_RS13890, WP_017481862.1, B855_RS13980, 1235833.3.2762_5_4.peg, 1235833.3.2346_6.peg, WP_002119115.1, B855_RS13905